A KEGG organism pathway
Organism: Chlamydia trachomatis L2b/LST (Prokaryotes > Bacteria > Chlamydiota > Chlamydia)
The steps and any description are KEGG's general ones. This genome's genes are matched to them by orthology.

[Reaction sequence 1]
1) D-Fructose 6-phosphate => D-Glucosamine 6-phosphate. L-Glutamine + D-Fructose 6-phosphate <=> L-Glutamate + D-Glucosamine 6-phosphate (R00768, EC 2.6.1.16). Catalysed by glutamine---fructose-6-phosphate transaminase (isomerizing): L2BLST_00868.
2) D-Glucosamine 6-phosphate <=> alpha-D-Glucosamine 1-phosphate. alpha-D-Glucosamine 1-phosphate <=> D-Glucosamine 6-phosphate (R02060, EC 5.4.2.10). Catalysed by phosphoglucosamine mutase: L2BLST_00867.
3) alpha-D-Glucosamine 1-phosphate => N-Acetyl-alpha-D-glucosamine 1-phosphate. Acetyl-CoA + alpha-D-Glucosamine 1-phosphate <=> CoA + N-Acetyl-alpha-D-glucosamine 1-phosphate (R05332, EC 2.3.1.157). Catalysed by glucosamine-1-phosphate N-acetyltransferase: L2BLST_00659.
4) N-Acetyl-alpha-D-glucosamine 1-phosphate => UDP-N-acetyl-alpha-D-glucosamine. UTP + N-Acetyl-alpha-D-glucosamine 1-phosphate <=> Diphosphate + UDP-N-acetyl-alpha-D-glucosamine (R00416, EC 2.7.7.23). Catalysed by UDP-N-acetylglucosamine/UDP-N-acetylgalactosamine diphosphorylase: L2BLST_00755.

[Reaction sequence 2]
1) D-Fructose 6-phosphate => D-Glucosamine 6-phosphate. Reaction R00768 (L2BLST_00868), as in step 1 of reaction sequence 1.
2) D-Glucosamine 6-phosphate <=> alpha-D-Glucosamine 1-phosphate. Reaction R02060 (L2BLST_00867), as in step 2 of reaction sequence 1.
3) alpha-D-Glucosamine 1-phosphate => N-Acetyl-alpha-D-glucosamine 1-phosphate. Reaction R05332 (L2BLST_00659), as in step 3 of reaction sequence 1.
4) N-Acetyl-alpha-D-glucosamine 1-phosphate => UDP-N-acetyl-alpha-D-glucosamine. Reaction R00416 (L2BLST_00755), as in step 4 of reaction sequence 1.
5) UDP-N-acetyl-alpha-D-glucosamine => UDP-N-acetyl-3-(1-carboxyvinyl)-D-glucosamine. Phosphoenolpyruvate + UDP-N-acetyl-alpha-D-glucosamine <=> UDP-N-acetyl-3-(1-carboxyvinyl)-D-glucosamine + Orthophosphate (R00660, EC 2.5.1.7). Catalysed by UDP-N-acetylglucosamine 1-carboxyvinyltransferase: L2BLST_00474.
6) UDP-N-acetyl-3-(1-carboxyvinyl)-D-glucosamine => UDP-N-acetylmuramate. UDP-N-acetylmuramate + NAD+ <=> UDP-N-acetyl-3-(1-carboxyvinyl)-D-glucosamine + NADH + H+ (R03191, EC 1.3.1.98). Catalysed by UDP-N-acetylmuramate dehydrogenase: L2BLST_00884. Alternatively: UDP-N-acetylmuramate + NADP+ <=> UDP-N-acetyl-3-(1-carboxyvinyl)-D-glucosamine + NADPH + H+ (R03192, EC 1.3.1.98). Catalysed by UDP-N-acetylmuramate dehydrogenase: L2BLST_00884.

[Further reactions]
N-Acetyl-alpha-D-galactosamine 1-phosphate <=> UDP-N-acetyl-D-galactosamine. UTP + N-Acetyl-alpha-D-galactosamine 1-phosphate <=> Diphosphate + UDP-N-acetyl-D-galactosamine (R10183, EC 2.7.7.83). Catalysed by UDP-N-acetylglucosamine/UDP-N-acetylgalactosamine diphosphorylase: L2BLST_00755.
D-Mannose 6-phosphate <=> D-Mannose 1-phosphate (R01818, EC 5.4.2.8). Catalysed by phosphomannomutase: L2BLST_00300.
alpha-D-Glucose 6-phosphate <=> beta-D-Fructose 6-phosphate (R02740, EC 5.3.1.9). Catalysed by glucose-6-phosphate isomerase: L2BLST_00391.
alpha-D-Glucose 6-phosphate <=> D-Fructose 6-phosphate (R13199, EC 5.3.1.9). Catalysed by glucose-6-phosphate isomerase: L2BLST_00391.
D-Glucose 1-phosphate <=> ADP-glucose. ATP + D-Glucose 1-phosphate <=> Diphosphate + ADP-glucose (R00948, EC 2.7.7.27). Catalysed by glucose-1-phosphate adenylyltransferase: L2BLST_00513.

The pathway described above: Amino sugar and nucleotide sugar metabolism - Chlamydia trachomatis L2b/LST
KEGG pathway ctrl00520
Class: Metabolism > Glycan biosynthesis and metabolism

[Modules complete in this genome]
UDP-GlcNAc biosynthesis, prokaryotes, Fru-6P => UDP-GlcNAc (M00909)
